MetaCyc:gamma-glutamyl cycle (plant pathway) in an organism or community that the file does not name
Subsystem of Model Exported from COBRA Toolbox (emilpaulitz/PCM), a genome-scale metabolic model of an organism or community that the file does not name. It holds 4 reactions and 4 genes.

1. L-cysteinylglycine dipeptidase, EC 3.4.11.1, 3.4.11.2, 3.4.11.23, 3.4.13.-
   H2O, water + Cys-Gly → Glycine + Cysteine  (chloroplast)
   Genes: lcl_OU466860.2_prot_CAH2061279.1_2413
   Note: Imported from aragem model, gpr from Uniprot

2. gamma-L-glutamyl-L-cysteine:glycine ligase (ADP-forming), EC 6.3.2.3
   Adenosine 5-triphosphate + Glycine + gamma-L-Glutamyl-L-cysteine → Adenosine 5-diphosphate + Orthophosphate + Glutathione + 2 H+, proton  (chloroplast)
   Genes: TAV2_LOCUS6589
   Note: Imported from aragem model, gpr from Uniprot

3. L-glutamate:L-cysteine gamma-ligase (ADP-forming), EC 6.3.2.2
   Adenosine 5-triphosphate + Glutamate + Cysteine → Adenosine 5-diphosphate + Orthophosphate + gamma-L-Glutamyl-L-cysteine  (chloroplast)

4. 5-oxo-L-proline amidohydrolase (ATP-hydrolysing), EC 3.5.2.9
   2 H2O, water + Adenosine 5-triphosphate + 5-Oxoproline → Adenosine 5-diphosphate + Orthophosphate + Glutamate + 2 H+, proton  (chloroplast)
   Genes: Potri.017G124400 or Potri.004G091000
   Note: Evidence and GPR from Uniprot or BRENDA

Genes: TAV2_LOCUS6589, lcl_OU466860.2_prot_CAH2061279.1_2413, Potri.017G124400, Potri.004G091000